Central Metabolism in an organism or community that the file does not name
Subsystem of SRR9274842.asm1 (Gibbons-Lab/2021_microbiome_course_data), a genome-scale metabolic model of an organism or community that the file does not name. It holds 7 reactions and 8 genes.
The model file names no subsystems; reactions are grouped by the subsystem or pathway that their identifiers have in BiGG, VMH, KEGG or MetaCyc, so a group may be only a fragment of its pathway.

reaction | equation | compartment | EC | gene rule | PMID
13PPDH: 1,3-propanediol dehydrogenase | 3-Hydroxypropanal + H+ + NADH <-> 1,3-Propanediol + NAD+ | cytosol | 1.1.1.202 | k141_181_69 | -
IBTMr: Isobutyryl-CoA mutase | Butanoyl-CoA <-> Isobutyryl-CoA | cytosol | 5.4.99.13 | k141_391_44 | -
INS2D: Inositol 2-dehydrogenase | Myo-Inositol + NAD+ -> 2-Inosose + H+ + NADH | cytosol | 1.1.1.18 | - | -
OCOAT1: 3-oxoacid CoA-transferase (Succinyl-CoA: acetoacetate) | Acetoacetate + Succinyl-CoA <-> Acetoacetyl-CoA + Succinate | cytosol | 2.8.3.5 | k141_105_279 | -
FRD2rpp: Fumarate reductase / succinate dehydrogenase (irreversible) (periplasmic, membrane potential dissipating) | 2 H+ [periplasm] + Menaquinone 8 [cytosol] + Succinate [cytosol] -> Fumarate [cytosol] + 2 H+ [cytosol] + Menaquinol 8 [cytosol] | several | - | k141_105_232 or (k141_181_56 and k141_181_57 and k141_181_58) | -
PPDK: Pyruvate,phosphate dikinase. | ATP + Phosphate + Pyruvate -> AMP + H+ + Phosphoenolpyruvate + Diphosphate | cytosol | 2.7.9.1 | k141_95_3 | -
VACOAI: Vinylacetyl-CoA Delta-isomerase | Vinylacetyl-CoA <-> Crotonoyl-CoA | cytosol | 5.3.3.3 | - | -